Hyphomicrobium-nitrativorans (paromita98/RECONSTRUCTION-OF-GENOME-SCALE-METABOLIC-MODEL): poly(ribitol phosphate) wall teichoic acid biosynthesis I (B. subtilis)
Organism: Hyphomicrobium nitrativorans
4 reactions and 4 genes.

1. ATP phosphohydrolase (protein-secreting) (rxn00062_c0), EC 7.1.2.2, 3.6.3.14
   H2O + ATP → H+ + ADP + Phosphate  (cytosol)
   Genes: NC_022997_1_518634_520154 or NC_022997_1_2006866_2005238 or NC_022997_1_491681_490935 or NC_022997_1_75925_74909

2. UDP-N-acetyl-D-glucosamine 2-epimerase (rxn00292_c0), EC 5.1.3.14
   H2O + UDP-N-acetylglucosamine → UDP + N-Acetyl-D-mannosamine  (cytosol)

3. UDP-N-acetyl-D-glucosamine 2-epimerase (rxn00297_c0), EC 5.1.3.14
   UDP-N-acetylglucosamine ⇌ UDP-N-acetyl-D-mannosamine  (cytosol)

4. N-acetyl-D-mannosamine N-acetylmannosaminohydrolase (rxn01953_c0), EC 5.1.3.14
   H2O + UDP-N-acetyl-D-mannosamine → UDP + N-Acetyl-D-mannosamine  (cytosol)

Genes: NC_022997_1_518634_520154, NC_022997_1_2006866_2005238, NC_022997_1_491681_490935, NC_022997_1_75925_74909